One subsystem of AGORA2 Escherichia coli p0305293 10, a genome-scale metabolic model of Escherichia coli p0305293 10, version 2.01: 8 reactions and 13 genes.

- L-3-Cyanoalanine + L-glutamate + H+ <=> gamma-Glutamyl-beta-cyanoalanine + H2O in the cytosol. (5-Glutamyl)-peptide:amino-acid 5-glutamyltransferase (EC 2.3.2.2), encoded by ECP030529310_RS05190.
- L-3-Cyanoalanine + L-glutamate + 2 H+ => gamma-Glutamyl-3-aminopropiononitrile + CO2 + H2O in the cytosol. (5-Glutamyl)-peptide:amino-acid 5-glutamyltransferase (EC 2.3.2.2), encoded by ECP030529310_RS05190.
- L-cysteinylglycine + H2O => L-cysteine + Glycine in the cytosol. Alanyl Aminopeptidase (Cys-Gly) (EC 3.4.11.1, 3.4.11.2, 3.4.11.23, 3.4.13.-, 3.4.13.18), encoded by ECP030529310_RS21315 or ECP030529310_RS00975 or ECP030529310_RS10320 or ECP030529310_RS17415 or ECP030529310_RS20790 or ECP030529310_RS17935 or ECP030529310_RS09695 or (ECP030529310_RS17935 or ECP030529310_RS01240).
- ATP + L-cysteine + L-glutamate => ADP + gamma-L-Glutamyl-L-cysteine + H+ + phosphate in the cytosol. Gamma-Glutamylcysteine Synthetase (EC 6.3.2.2), encoded by ECP030529310_RS09060.
- ATP + gamma-L-Glutamyl-L-cysteine + Glycine => ADP + Reduced glutathione + H+ + phosphate in the cytosol. Glutathione Synthetase (EC 6.3.2.3), encoded by ECP030529310_RS07595.
- 2 Reduced glutathione + Hydrogen peroxide => Oxidized glutathione + 2 H2O in the cytosol. Glutathione Peroxidase (EC 1.11.1.9), encoded by ECP030529310_RS13500.
- 2 Reduced glutathione + NADP+ <=> Oxidized glutathione + H+ + NADPH in the cytosol. glutathione disulfide reductase (EC 1.8.1.7), encoded by ECP030529310_RS04905.
- L-cysteinylglycine + L-glutamate => Reduced glutathione + H2O in the cytosol. Gamma-glutamyltransferase (EC 2.3.2.2), encoded by ECP030529310_RS05190.

Subsystem: Glutathione metabolism